One subsystem of SRR9220374.asm1 (Gibbons-Lab/2021_microbiome_course_data), a genome-scale metabolic model of an organism or community that the file does not name: 3 reactions and 1 gene.
The model file names no subsystems; reactions are grouped by the subsystem or pathway that their identifiers have in BiGG, VMH, KEGG or MetaCyc, so a group may be only a fragment of its pathway.

1. 2 aminoethylphosphonate pyruvate transaminase
   2-Aminoethylphosphonate + Pyruvate <=> L-Alanine + Phosphonoacetaldehyde + H+  (cytosol)

2. Phosphonoaldehyde dehydrogenase   NADH
   NADH + O2 + Phosphonoacetaldehyde <=> H2O + NAD+ + Phosphonoacetate  (cytosol)

3. Phosphonoacetate hydrolase
   H2O + Phosphonoacetate => Acetate + Phosphate  (cytosol)
   Genes: k141_55_20

Subsystem: Phosphonate and phosphinate metabolism